Glycolysis / Gluconeogenesis in Arabidopsis thaliana
Subsystem of model (SysBioInra/RBApy), a genome-scale metabolic model of Arabidopsis thaliana. It holds 33 reactions and 60 genes.

1. enolase, putative (R00658_c), EC 4.2.1.11
   2-Phospho-D-glycerate_c ⇌ Phosphoenolpyruvate_c + H2O_c  (cytosol)
   Genes: ENO1 or LOS2

2. aldehyde dehydrogenase, mitochondrial (ALDH3) (R00710_c), EC 1.2.1.5
   Acetaldehyde + NAD+ + H2O_c ⇌ Acetate_c + NADH + H+_c  (cytosol)

3. L-lactate dehydrogenase, putative (R00703_c), EC 1.1.1.27
   (S)-Lactate + NAD+ ⇌ Pyruvate_c + NADH + H+_c  (cytosol)
   Genes: AT4G17260

4. alcohol dehydrogenase, putative (R00754_c), EC 1.1.1.71
   Ethanol + NAD+ ⇌ Acetaldehyde + NADH + H+_c  (cytosol)

5. glyceraldehyde 3-phosphate dehydrogenase, chloroplast, putative / NADP-dependent glyceraldehydephosphate dehydrogenase, putative (R01061_c), EC 1.2.1.12, 1.2.1.13, 1.2.1.59
   (2R)-2-Hydroxy-3-(phosphonooxy)-propanal_c + Orthophosphate_c + NAD+ ⇌ 3-Phospho-D-glyceroyl phosphate + NADH + H+_c  (cytosol)
   Genes: GAPA-2 or GAPC2 or GAPCP-2 or GAPB or GAPCP-1 or GAPC1 or GAPA

6. phosphoglycerate kinase, putative (R01512_c), EC 2.7.2.3
   ATP_c + 3-Phospho-D-glycerate_c ⇌ ADP_c + 3-Phospho-D-glyceroyl phosphate  (cytosol)
   Genes: AT1G56190 or PGK or PGK1

7. pyruvate kinase, putative (R00200_c), EC 2.7.1.40
   ADP_c + Phosphoenolpyruvate_c → ATP_c + Pyruvate_c  (cytosol)
   Genes: PKp3 or AT3G04050 or AT3G25960 or AT3G49160 or AT3G52990 or AT3G55650 or AT3G55810 or AT4G26390 or AT5G08570 or PKP-BETA1 or AT5G56350 or AT5G63680

8. hexokinase, putative (R01600_c), EC 2.7.1.2
   ATP_c + beta-D-Glucose → ADP_c + beta-D-Glucose 6-phosphate  (cytosol)
   Genes: HXK3 or HXK2 or HXK1 or HKL3

9. glucose-6-phosphate isomerase, cytosolic (GPI) (phosphoglucose isomerase) (PGI) (phosphohexose isomerase) (PHI) (sp|P34795) (R02739_c), EC 5.1.3.15
   alpha-D-Glucose 6-phosphate_c ⇌ beta-D-Glucose 6-phosphate  (cytosol)

10. glucose-6-phosphate isomerase, putative (R03321_c), EC 5.3.1.9
   beta-D-Glucose 6-phosphate ⇌ beta-D-Fructose 6-phosphate  (cytosol)
   Genes: PGI1 or AT5G42740

11. glucose-6-phosphate isomerase, putative (R02740_c), EC 5.3.1.9
   alpha-D-Glucose 6-phosphate_c ⇌ beta-D-Fructose 6-phosphate  (cytosol)
   Genes: PGI1 or AT5G42740

12. hexokinase, putative (R01786_c), EC 2.7.1.2
   ATP_c + alpha-D-Glucose_c → ADP_c + alpha-D-Glucose 6-phosphate_c  (cytosol)
   Genes: HXK3 or HXK2 or HXK1 or HKL3

13. phosphoglucomutase, cytoplasmic, putative / glucose phosphomutase, putative (R00959_c), EC 5.4.2.5
   D-Glucose 1-phosphate ⇌ alpha-D-Glucose 6-phosphate_c  (cytosol)

14. pyruvate dehydrogenase E1 component alpha subunit, chloroplast (R00014_c), EC 1.2.4.1, 2.2.1.6, 4.1.1.1
   Thiamin diphosphate_c + Pyruvate_c → 2-(alpha-Hydroxyethyl)thiamine diphosphate + CO2_c  (cytosol)
   Genes: PDH-E1 ALPHA or IAR4 or PDH-E1 BETA or E1 ALPHA or AT2G34590 or CSR1 or AT4G33070 or AT5G01320 or PDC3 or MAB1 or PDC2

15. pyruvate decarboxylase, putative (R00755_c), EC 4.1.1.1
   2-(alpha-Hydroxyethyl)thiamine diphosphate → Acetaldehyde + Thiamin diphosphate_c  (cytosol)
   Genes: AT4G33070 or AT5G01320 or PDC3 or PDC2

16. pyruvate dehydrogenase E1 component alpha subunit, chloroplast (R03270_c), EC 1.2.4.1
   2-(alpha-Hydroxyethyl)thiamine diphosphate + Lipoamide → S-Acetyldihydrolipoamide + Thiamin diphosphate_c  (cytosol)
   Genes: PDH-E1 ALPHA or IAR4 or PDH-E1 BETA or E1 ALPHA or AT2G34590 or MAB1

17. fructose-1,6-bisphosphatase, putative / D-fructose-1,6-bisphosphate 1-phosphohydrolase, putative / FBPase, putative (R04780_c), EC 3.1.3.11
   beta-D-Fructose 1,6-bisphosphate + H2O_c → beta-D-Fructose 6-phosphate + Orthophosphate_c  (cytosol)
   Genes: FBP or HCEF1

18. enolase, putative (R00658_p), EC 4.2.1.11
   2-Phospho-D-glycerate_p ⇌ Phosphoenolpyruvate_p + H2O_p  (plastid)
   Genes: ENO1 or LOS2

19. fructose-1,6-bisphosphatase, putative / D-fructose-1,6-bisphosphate 1-phosphohydrolase, putative / FBPase, putative (R04780_p), EC 3.1.3.11
   beta-D-Fructose 1,6-bisphosphate + H2O_p → beta-D-Fructose 6-phosphate + Orthophosphate_p  (plastid)
   Genes: FBP or HCEF1

20. glyceraldehyde 3-phosphate dehydrogenase A, chloroplast (GAPA) / NADP-dependent glyceraldehydephosphate dehydrogenase subunit A (R01061_p), EC 1.2.1.12, 1.2.1.59
   (2R)-2-Hydroxy-3-(phosphonooxy)-propanal_p + Orthophosphate_p + NAD+ ⇌ 3-Phospho-D-glyceroyl phosphate + NADH + H+_p  (plastid)
   Genes: GAPA-2 or GAPC2 or GAPCP-2 or GAPB or GAPCP-1 or GAPC1

21. glyceraldehyde 3-phosphate dehydrogenase, chloroplast, putative / NADP-dependent glyceraldehydephosphate dehydrogenase, putative (R01063_p), EC 1.2.1.59
   (2R)-2-Hydroxy-3-(phosphonooxy)-propanal_p + Orthophosphate_p + NADP+ ⇌ 3-Phospho-D-glyceroyl phosphate + NADPH + H+_p  (plastid)

22. phosphoglycerate kinase, putative (R01512_p), EC 2.7.2.3
   ATP_p + 3-Phospho-D-glycerate_p ⇌ ADP_p + 3-Phospho-D-glyceroyl phosphate  (plastid)
   Genes: AT1G56190 or PGK or PGK1

23. pyruvate kinase, putative (R00200_p), EC 2.7.1.40
   ADP_p + Phosphoenolpyruvate_p → ATP_p + Pyruvate_p  (plastid)
   Genes: PKp3 or AT3G04050 or AT3G25960 or AT3G49160 or AT3G52990 or AT3G55650 or AT3G55810 or AT4G26390 or AT5G08570 or PKP-BETA1 or AT5G56350 or AT5G63680

24. glucose-6-phosphate isomerase, putative (R02740_p), EC 5.3.1.9
   alpha-D-Glucose 6-phosphate_p ⇌ beta-D-Fructose 6-phosphate  (plastid)
   Genes: PGI1 or AT5G42740

25. phosphoglucomutase, cytoplasmic, putative / glucose phosphomutase, putative (R00959_p), EC 5.4.2.5
   D-Glucose 1-phosphate ⇌ alpha-D-Glucose 6-phosphate_p  (plastid)

26. glucose-6-phosphate isomerase, putative (R02739_p), EC 5.1.3.15
   alpha-D-Glucose 6-phosphate_p ⇌ beta-D-Glucose 6-phosphate  (plastid)

27. fructose-bisphosphate aldolase, putative (R01070N_c), EC 4.1.2.13
   beta-D-Fructose 1,6-bisphosphate ⇌ Glycerone phosphate_c + (2R)-2-Hydroxy-3-(phosphonooxy)-propanal_c  (cytosol)
   Genes: PDE345 or FBA1 or FBA6 or FBA8 or FBA7 or FBA5 or FBA2 or FBA4

28. triosephosphate isomerase, chloroplast, putative (R01015_c), EC 5.3.1.1
   (2R)-2-Hydroxy-3-(phosphonooxy)-propanal_c ⇌ Glycerone phosphate_c  (cytosol)
   Genes: TIM or TPI

29. fructose-bisphosphate aldolase, putative (R01070N_p), EC 4.1.2.13
   beta-D-Fructose 1,6-bisphosphate ⇌ Glycerone phosphate_p + (2R)-2-Hydroxy-3-(phosphonooxy)-propanal_p  (plastid)
   Genes: PDE345 or FBA1 or FBA6 or FBA8 or FBA7 or FBA5 or FBA2 or FBA4

30. triosephosphate isomerase, chloroplast, putative (R01015_p), EC 5.3.1.1
   (2R)-2-Hydroxy-3-(phosphonooxy)-propanal_p ⇌ Glycerone phosphate_p  (plastid)
   Genes: TIM or TPI

31. 2,3-biphosphoglycerate-independent phosphoglycerate mutase, putative / phosphoglyceromutase, putative (R01518_c), EC 5.4.2.1
   2-Phospho-D-glycerate_c ⇌ 3-Phospho-D-glycerate_c  (cytosol)
   Genes: iPGAM1 or iPGAM2 or AT3G50520

32. 2,3-biphosphoglycerate-independent phosphoglycerate mutase, putative / phosphoglyceromutase, putative (R01518_p), EC 5.4.2.1
   2-Phospho-D-glycerate_p ⇌ 3-Phospho-D-glycerate_p  (plastid)
   Genes: iPGAM1 or iPGAM2 or AT3G50520

33. aldose 1-epimerase family protein (R01602_c), EC 5.1.3.3
   alpha-D-Glucose_c ⇌ beta-D-Glucose  (cytosol)
   Genes: AT3G17940 or AT3G47800 or AT5G15140